Biosynthesis of unsaturated fatty acids in Bacillus subtilis (strain 168)
Subsystem of Path2Models BMID000000141836, a genome-scale metabolic model of Bacillus subtilis (strain 168). It holds 6 reactions and 8 genes.
The model assigns no subsystems; reactions are grouped by the KEGG pathway of their KEGG reaction, so a group may be only a fragment of its pathway. Arrows are two-way because the pipeline did not curate directions.

reaction | equation | compartment | EC | gene rule | PMID
MNXR1839_i: R07765 | H(+) + NADH(2-) + (2E)-Octadecenoyl-[acp] <=> Octadecanoyl-[acyl-carrier protein] + NAD(+) | intracellular | 1.3.1.93 | fabI | -
MNXR148_i: R07764 | H2O + (2E)-Octadecenoyl-[acp] <=> 3-Hydroxyoctadecanoyl-[acp] | intracellular | 4.2.1.134 | fabZ | -
MNXR192_i: R07763 | H(+) + 3-Oxostearoyl-[acp] + NADPH <=> 3-Hydroxyoctadecanoyl-[acp] + NADP(+) | intracellular | 1.1.1.100 | fabG or efpI or ytkK | -
MNXR60504_i: R07759 | H(+) + 3-oxooctadecanoyl-CoA(4-) + NADPH <=> 3-hydroxyoctadecanoyl-CoA(4-) + NADP(+) | intracellular | 1.1.1.-, 1.1.1.211, 1.1.1.330 | fabG or efpI or ytkK | -
MNXR36453_i: R07762 | CO(2) + 3-Oxostearoyl-[acp] + holo-[acyl-carrier protein] <=> carboxyacetyl-[acyl-carrier protein] + palmitoyl-[acyl-carrier protein] | intracellular | 2.3.1.179, 2.3.1.199, 2.3.1.41 | fabF | -
MNXR1988_i: Palmitoyl-CoA hydrolase | H2O + palmitoyl-CoA <=> H(+) + palmitate + CoA | intracellular | 3.1.2.2, 3.1.2.22 | lcfB or lcfA | -

Genes: fabI, fabZ, fabF, fabG, efpI, ytkK, lcfB, lcfA